A KEGG organism pathway
Organism: Psychrobacter sp. PRwf-1 (Prokaryotes > Bacteria > other Gammaproteobacteria > Psychrobacter)
Genes are placed on KEGG's reference pathway by orthology. The organism may not use every step.

Reactions
- 4-Fumarylacetoacetate => Fumarate + Acetoacetate. Acetoacetate + Fumarate <=> 4-Fumarylacetoacetate + H2O (R01364, EC 3.7.1.2). Catalysed by fumarylacetoacetase: PsycPRwf_1038.
- Acrylamide => Acrylic acid. Acrylic acid + Ammonia <=> Acrylamide + H2O (R05551, EC 3.5.1.4). Catalysed by amidase: PsycPRwf_0622.
- 2-Hydroxy-6-oxoocta-2,4,7-trienoate => Acrylic acid + 2-Hydroxy-2,4-pentadienoate. 2-Hydroxy-6-oxoocta-2,4,7-trienoate + H2O <=> 2-Hydroxy-2,4-pentadienoate + Acrylic acid (R05362, EC 3.7.1.9). Catalysed by 2-hydroxymuconate-semialdehyde hydrolase: PsycPRwf_0068.
- 2-Phenylacetamide => Phenylacetic acid. 2-Phenylacetamide + H2O <=> Phenylacetic acid + Ammonia (R02540, EC 3.5.1.4). Catalysed by amidase: PsycPRwf_0622.

This pathway is Styrene degradation - Psychrobacter sp. PRwf-1.
KEGG pathway prw00643
Class: Metabolism > Xenobiotics biodegradation and metabolism
